Path2Models BMID000000142132: Taurine and hypotaurine metabolism
Organism: Escherichia coli O78:H11 (strain H10407 / ETEC)
8 reactions and 11 genes.
The model assigns no subsystems; reactions are grouped by the KEGG pathway of their KEGG reaction, so a group may be only a fragment of its pathway. Arrows are two-way because the pipeline did not curate directions.

1. acetyl-CoA:phosphate acetyltransferase, EC 2.3.1.8
   CoA + acetyl phosphate(2-) <-> acetyl-CoA(4-) + phosphate  (intracellular)
   Genes: ETEC_2432 or ETEC_2562

2. 3-Sulfo-L-alanine carboxy-lyase (taurine-forming), EC 4.1.1.-, 4.1.1.15, 4.1.1.29
   H(+) + L-cysteate(1-) <-> CO(2) + taurine  (intracellular)
   Genes: ETEC_1563 or ETEC_3763

3. Taurine, 2-oxoglutarate:O2 oxidoreductase (sulfite-forming), EC 1.14.11.17
   CO(2) + ammonioacetaldehyde + succinate(2-) + HSO(3)(-) <-> 2-oxoglutarate + taurine + dioxygen  (intracellular)
   Genes: ETEC_0422

4. L-glutamate:NAD+ oxidoreductase (deaminating), EC 1.4.1.2, 1.4.1.3, 1.4.1.4
   H2O + NAD(+) + L-glutamate <-> H(+) + NADH(2-) + NH4(+) + 2-oxoglutarate  (intracellular)
   Genes: ETEC_1793 or ETEC_3477 or ETEC_3478

5. L-Alanine:NAD+ oxidoreductase (deaminating), EC 1.4.1.1
   H2O + L-alanine zwitterion + NAD(+) <-> H(+) + NADH(2-) + NH4(+) + pyruvate  (intracellular)
   Genes: ETEC_2425

6. (5-L-glutamyl)-peptide:taurine 5-glutamyltransferase, EC 2.3.2.2
   taurine + (5-L-Glutamyl)-peptide <-> a peptide + 5-Glutamyl-taurine  (intracellular)
   Genes: ETEC_3693

7. 3-Sulfino-L-alanine carboxy-lyase, EC 4.1.1.15, 4.1.1.29
   H(+) + 3-sulfino-L-alanine <-> CO(2) + hypotaurine zwitterion  (intracellular)
   Genes: ETEC_1563 or ETEC_3763

8. ATP:acetate phosphotransferase, EC 2.7.2.1, 2.7.2.15
   acetyl phosphate(2-) + ADP <-> acetate + ATP  (intracellular)
   Genes: ETEC_2431